Biosynthesis of secondary metabolites - Sanguibacter biliveldensis (part 1 of 2)
KEGG pathway sbil01110
Organism: Sanguibacter biliveldensis (Prokaryotes > Bacteria > Actinomycetota > Sanguibacter)
Derived from the reference map by orthology, which does not show that the pathway is active here.
Only part of this genome's gene assignments is listed here.
Class: Pathway map

Valine/isoleucine biosynthesis, pyruvate => valine / 2-oxobutanoate => isoleucine (module M00019, complete in this genome)
(1) Pyruvate <=> (S)-2-Acetolactate. (S)-2-Acetolactate + CO2 <=> 2 Pyruvate (R00226, EC 2.2.1.6). Catalysed by acetolactate synthase I/II/III large subunit: SANBI_001057; acetolactate synthase I/III small subunit: ilvN (SANBI_001058).
(2) (S)-2-Acetolactate <=> 3-Hydroxy-3-methyl-2-oxobutanoic acid (R05071, EC 1.1.1.86). Catalysed by ketol-acid reductoisomerase: ilvC (SANBI_001059).
(3) 3-Hydroxy-3-methyl-2-oxobutanoic acid <=> (R)-2,3-Dihydroxy-3-methylbutanoate. (R)-2,3-Dihydroxy-3-methylbutanoate + NADP+ <=> 3-Hydroxy-3-methyl-2-oxobutanoic acid + NADPH + H+ (R04440, EC 1.1.1.86). Catalysed by ketol-acid reductoisomerase: ilvC.
- Alternative to steps 2-3: (S)-2-Acetolactate => (R)-2,3-Dihydroxy-3-methylbutanoate. (R)-2,3-Dihydroxy-3-methylbutanoate + NADP+ <=> (S)-2-Acetolactate + NADPH + H+ (R04439, EC 1.1.1.86). Catalysed by ketol-acid reductoisomerase: ilvC.
(4) (R)-2,3-Dihydroxy-3-methylbutanoate <=> 3-Methyl-2-oxobutanoic acid. (R)-2,3-Dihydroxy-3-methylbutanoate <=> 3-Methyl-2-oxobutanoic acid + H2O (R04441, EC 4.2.1.9). Catalysed by dihydroxy-acid dehydratase: ilvD (SANBI_001054).
(5) 3-Methyl-2-oxobutanoic acid <=> L-Valine. L-Valine + 2-Oxoglutarate <=> 3-Methyl-2-oxobutanoic acid + L-Glutamate (R01214, EC 2.6.1.42). Catalysed by branched-chain amino acid aminotransferase: SANBI_001067, SANBI_001609.
(6) New starting compound: 2-Oxobutanoate <=> (S)-2-Aceto-2-hydroxybutanoate. Pyruvate + 2-Oxobutanoate <=> (S)-2-Aceto-2-hydroxybutanoate + CO2 (R08648, EC 2.2.1.6). Catalysed by acetolactate synthase I/II/III large subunit: SANBI_001057; acetolactate synthase I/III small subunit: ilvN.
(7) (S)-2-Aceto-2-hydroxybutanoate <=> (R)-3-Hydroxy-3-methyl-2-oxopentanoate (R05069, EC 1.1.1.86). Catalysed by ketol-acid reductoisomerase: ilvC.
(8) (R)-3-Hydroxy-3-methyl-2-oxopentanoate <=> (R)-2,3-Dihydroxy-3-methylpentanoate. (R)-2,3-Dihydroxy-3-methylpentanoate + NADP+ <=> (R)-3-Hydroxy-3-methyl-2-oxopentanoate + NADPH + H+ (R05068, EC 1.1.1.86). Catalysed by ketol-acid reductoisomerase: ilvC.
(9) (R)-2,3-Dihydroxy-3-methylpentanoate <=> (S)-3-Methyl-2-oxopentanoic acid. (R)-2,3-Dihydroxy-3-methylpentanoate <=> (S)-3-Methyl-2-oxopentanoic acid + H2O (R05070, EC 4.2.1.9). Catalysed by dihydroxy-acid dehydratase: ilvD.
(10) (S)-3-Methyl-2-oxopentanoic acid <=> L-Isoleucine. L-Isoleucine + 2-Oxoglutarate <=> (S)-3-Methyl-2-oxopentanoic acid + L-Glutamate (R02199, EC 2.6.1.42). Catalysed by branched-chain amino acid aminotransferase: SANBI_001067, SANBI_001609.

C5 isoprenoid biosynthesis, non-mevalonate pathway (module M00096, complete in this genome)
(1) D-Glyceraldehyde 3-phosphate + Pyruvate <=> 1-Deoxy-D-xylulose 5-phosphate. Pyruvate + D-Glyceraldehyde 3-phosphate <=> 1-Deoxy-D-xylulose 5-phosphate + CO2 (R05636, EC 2.2.1.7). Catalysed by 1-deoxy-D-xylulose-5-phosphate synthase: dxs (SANBI_001559).
(2) 1-Deoxy-D-xylulose 5-phosphate <=> 2-C-Methyl-D-erythritol 4-phosphate. 2-C-Methyl-D-erythritol 4-phosphate + NADP+ <=> 1-Deoxy-D-xylulose 5-phosphate + NADPH + H+ (R05688, EC 1.1.1.267). Catalysed by 1-deoxy-D-xylulose-5-phosphate reductoisomerase: dxr (SANBI_002310).
(3) 2-C-Methyl-D-erythritol 4-phosphate <=> 4-(Cytidine 5'-diphospho)-2-C-methyl-D-erythritol. 2-C-Methyl-D-erythritol 4-phosphate + CTP <=> 4-(Cytidine 5'-diphospho)-2-C-methyl-D-erythritol + Diphosphate (R05633, EC 2.7.7.60). Catalysed by 2-C-methyl-D-erythritol 4-phosphate cytidylyltransferase: ispD (SANBI_003125).
(4) 4-(Cytidine 5'-diphospho)-2-C-methyl-D-erythritol <=> 2-Phospho-4-(cytidine 5'-diphospho)-2-C-methyl-D-erythritol. 4-(Cytidine 5'-diphospho)-2-C-methyl-D-erythritol + ATP <=> 2-Phospho-4-(cytidine 5'-diphospho)-2-C-methyl-D-erythritol + ADP (R05634, EC 2.7.1.148). Catalysed by 4-diphosphocytidyl-2-C-methyl-D-erythritol kinase: SANBI_002968.
(5) 2-Phospho-4-(cytidine 5'-diphospho)-2-C-methyl-D-erythritol <=> 2-C-Methyl-D-erythritol 2,4-cyclodiphosphate. 2-Phospho-4-(cytidine 5'-diphospho)-2-C-methyl-D-erythritol <=> 2-C-Methyl-D-erythritol 2,4-cyclodiphosphate + CMP (R05637, EC 4.6.1.12). Catalysed by 2-C-methyl-D-erythritol 2,4-cyclodiphosphate synthase: ispF (SANBI_003124).
(6) 2-C-Methyl-D-erythritol 2,4-cyclodiphosphate <=> 1-Hydroxy-2-methyl-2-butenyl 4-diphosphate. 2-C-Methyl-D-erythritol 2,4-cyclodiphosphate + 2 Reduced ferredoxin <=> 1-Hydroxy-2-methyl-2-butenyl 4-diphosphate + H2O + 2 Oxidized ferredoxin (R08689, EC 1.17.7.1). Catalysed by (E)-4-hydroxy-3-methylbut-2-enyl-diphosphate synthase: ispG (SANBI_002308). Alternatively: 1-Hydroxy-2-methyl-2-butenyl 4-diphosphate + H2O + Oxidized flavodoxin <=> 2-C-Methyl-D-erythritol 2,4-cyclodiphosphate + Reduced flavodoxin (R10859, EC 1.17.7.3). Catalysed by (E)-4-hydroxy-3-methylbut-2-enyl-diphosphate synthase: ispG.
(7) 1-Hydroxy-2-methyl-2-butenyl 4-diphosphate <=> Isopentenyl diphosphate. 1-Hydroxy-2-methyl-2-butenyl 4-diphosphate + 2 Reduced ferredoxin + 2 H+ <=> Isopentenyl diphosphate + 2 Oxidized ferredoxin + H2O (R05884, EC 1.17.7.4). Catalysed by 4-hydroxy-3-methylbut-2-en-1-yl diphosphate reductase: SANBI_002593.
(8) Isopentenyl diphosphate <=> Dimethylallyl diphosphate (R01123, EC 5.3.3.2). Catalysed by isopentenyl-diphosphate Delta-isomerase: idi (SANBI_001250).

Siroheme biosynthesis, glutamyl-tRNA => siroheme (module M00846, complete in this genome)
(1) L-Glutamyl-tRNA(Glu) <=> (S)-4-Amino-5-oxopentanoate. L-Glutamyl-tRNA(Glu) + NADPH + H+ <=> (S)-4-Amino-5-oxopentanoate + tRNA(Glu) + NADP+ (R04109, EC 1.2.1.70). Catalysed by glutamyl-tRNA reductase: SANBI_003519.
(2) (S)-4-Amino-5-oxopentanoate <=> 5-Aminolevulinate. 5-Aminolevulinate <=> (S)-4-Amino-5-oxopentanoate (R02272, EC 5.4.3.8). Catalysed by glutamate-1-semialdehyde 2,1-aminomutase: hemL (SANBI_003526).
(3) 5-Aminolevulinate <=> Porphobilinogen. 2 5-Aminolevulinate <=> Porphobilinogen + 2 H2O (R00036, EC 4.2.1.24). Catalysed by porphobilinogen synthase: hemB (SANBI_003524).
(4) Porphobilinogen <=> Hydroxymethylbilane. 4 Porphobilinogen + H2O <=> Hydroxymethylbilane + 4 Ammonia (R00084, EC 2.5.1.61). Catalysed by hydroxymethylbilane synthase: hemC (SANBI_003522).
(5) Hydroxymethylbilane <=> Uroporphyrinogen III. Hydroxymethylbilane <=> Uroporphyrinogen III + H2O (R03165, EC 4.2.1.75). Catalysed by uroporphyrinogen-III synthase: SANBI_000080; uroporphyrinogen III methyltransferase / synthase: SANBI_003523.
(6) Uroporphyrinogen III <=> Precorrin 2. 2 S-Adenosyl-L-methionine + Uroporphyrinogen III <=> 2 S-Adenosyl-L-homocysteine + Precorrin 2 (R03194, EC 2.1.1.107). Catalysed by uroporphyrin-III C-methyltransferase / precorrin-2 dehydrogenase / sirohydrochlorin ferrochelatase: cobA (SANBI_003226); uroporphyrin-III C-methyltransferase: cobA (SANBI_000081); uroporphyrinogen III methyltransferase / synthase: SANBI_003523.
(7) Precorrin 2 <=> Sirohydrochlorin. Precorrin 2 + NAD+ <=> Sirohydrochlorin + NADH + H+ (R03947, EC 1.3.1.76). Catalysed by uroporphyrin-III C-methyltransferase / precorrin-2 dehydrogenase / sirohydrochlorin ferrochelatase: cobA.
(8) Sirohydrochlorin <=> Siroheme. Siroheme + 2 H+ <=> Fe2+ + Sirohydrochlorin (R02864, EC 4.99.1.4). Catalysed by uroporphyrin-III C-methyltransferase / precorrin-2 dehydrogenase / sirohydrochlorin ferrochelatase: cobA.

Threonine biosynthesis, aspartate => homoserine => threonine (module M00018, complete in this genome)
(1) L-Aspartate <=> 4-Phospho-L-aspartate. ATP + L-Aspartate <=> ADP + 4-Phospho-L-aspartate (R00480, EC 2.7.2.4). Catalysed by aspartate kinase: SANBI_000450.
(2) 4-Phospho-L-aspartate <=> L-Aspartate 4-semialdehyde. L-Aspartate 4-semialdehyde + Orthophosphate + NADP+ <=> 4-Phospho-L-aspartate + NADPH + H+ (R02291, EC 1.2.1.11). Catalysed by aspartate-semialdehyde dehydrogenase: SANBI_000451.
(3) L-Aspartate 4-semialdehyde <=> L-Homoserine. L-Homoserine + NAD+ <=> L-Aspartate 4-semialdehyde + NADH + H+ (R01773, EC 1.1.1.3). Catalysed by homoserine dehydrogenase: SANBI_000973. Alternatively: L-Homoserine + NADP+ <=> L-Aspartate 4-semialdehyde + NADPH + H+ (R01775, EC 1.1.1.3). Catalysed by homoserine dehydrogenase: SANBI_000973.
(4) L-Homoserine <=> O-Phospho-L-homoserine. ATP + L-Homoserine <=> ADP + O-Phospho-L-homoserine (R01771, EC 2.7.1.39). Catalysed by homoserine kinase: thrB (SANBI_000975).
(5) O-Phospho-L-homoserine <=> L-Threonine. O-Phospho-L-homoserine + H2O <=> L-Threonine + Orthophosphate (R01466, EC 4.2.3.1). Catalysed by threonine synthase: thrC (SANBI_000974).

Ornithine-ammonia cycle (module M00978, complete in this genome)
(1) Ammonia <=> L-Glutamine. ATP + L-Glutamate + Ammonia <=> ADP + Orthophosphate + L-Glutamine (R00253, EC 6.3.1.2). Catalysed by glutamine synthetase: SANBI_001342, SANBI_001455, glnA (SANBI_001463).
(2) L-Glutamine <=> Carbamoyl phosphate. 2 ATP + L-Glutamine + HCO3- + H2O <=> 2 ADP + Orthophosphate + L-Glutamate + Carbamoyl phosphate (R00575, EC 6.3.5.5). Catalysed by carbamoyl-phosphate synthase large subunit: carB (SANBI_001747), SANBI_002218; carbamoyl-phosphate synthase small subunit: carA (SANBI_001746).
(3) Carbamoyl phosphate <=> L-Citrulline. Carbamoyl phosphate + L-Ornithine <=> Orthophosphate + L-Citrulline (R01398, EC 2.1.3.3). Catalysed by ornithine carbamoyltransferase: argF (SANBI_002184).
(4) L-Citrulline <=> N-(L-Arginino)succinate. ATP + L-Citrulline + L-Aspartate <=> AMP + Diphosphate + N-(L-Arginino)succinate (R01954, EC 6.3.4.5). Catalysed by argininosuccinate synthase: SANBI_002182.
(5) N-(L-Arginino)succinate <=> L-Arginine. N-(L-Arginino)succinate <=> Fumarate + L-Arginine (R01086, EC 4.3.2.1). Catalysed by argininosuccinate lyase: argH (SANBI_002181).
(6) L-Arginine <=> CO2 + Ammonia. L-Arginine + 2 H2O <=> L-Ornithine + CO2 + 2 Ammonia (R13308, EC 3.5.3.27). Catalysed by arginine dihydrolase: SANBI_003007.

Pantothenate biosynthesis, valine/L-aspartate => pantothenate (module M00119, complete in this genome)
(1) L-Valine <=> 3-Methyl-2-oxobutanoic acid. Reaction R01214 (SANBI_001067, SANBI_001609), as in step 5 of module M00019.
(2) 3-Methyl-2-oxobutanoic acid <=> 2-Dehydropantoate. 5,10-Methylenetetrahydrofolate + 3-Methyl-2-oxobutanoic acid + H2O <=> Tetrahydrofolate + 2-Dehydropantoate (R01226, EC 2.1.2.11). Catalysed by 3-methyl-2-oxobutanoate hydroxymethyltransferase: panB (SANBI_001453).
(3) 2-Dehydropantoate <=> (R)-Pantoate. (R)-Pantoate + NADP+ <=> 2-Dehydropantoate + NADPH + H+ (R02472, EC 1.1.1.169). Catalysed by 2-dehydropantoate 2-reductase: SANBI_000620, SANBI_003346.
(4) New starting compound: L-Aspartate <=> beta-Alanine. L-Aspartate <=> beta-Alanine + CO2 (R00489, EC 4.1.1.11, 4.1.1.15). Catalysed by aspartate 1-decarboxylase: SANBI_003147; glutamate decarboxylase: SANBI_001556.
(5) (R)-Pantoate + beta-Alanine <=> Pantothenate. ATP + (R)-Pantoate + beta-Alanine <=> AMP + Diphosphate + Pantothenate (R02473, EC 6.3.2.1). Catalysed by pantoate--beta-alanine ligase: panC (SANBI_003148).

Leucine biosynthesis, 2-oxoisovalerate => 2-oxoisocaproate (module M00432, complete in this genome)
(1) 3-Methyl-2-oxobutanoic acid + Acetyl-CoA <=> alpha-Isopropylmalate. alpha-Isopropylmalate + CoA <=> Acetyl-CoA + 3-Methyl-2-oxobutanoic acid + H2O (R01213, EC 2.3.3.13). Catalysed by 2-isopropylmalate synthase: cimA (SANBI_001068), SANBI_001212, leuA (SANBI_001323).
(2) alpha-Isopropylmalate <=> (2R,3S)-3-Isopropylmalate. alpha-Isopropylmalate <=> 2-Isopropylmaleate + H2O (R03968, EC 4.2.1.33). Catalysed by 3-isopropylmalate/(R)-2-methylmalate dehydratase large subunit: leuC (SANBI_001098); 3-isopropylmalate/(R)-2-methylmalate dehydratase small subunit: leuD (SANBI_001099). Then: (2R,3S)-3-Isopropylmalate <=> 2-Isopropylmaleate + H2O (R04001, EC 4.2.1.33). Catalysed by 3-isopropylmalate/(R)-2-methylmalate dehydratase large subunit: leuC; 3-isopropylmalate/(R)-2-methylmalate dehydratase small subunit: leuD.
(3) (2R,3S)-3-Isopropylmalate => 4-Methyl-2-oxopentanoate. (2R,3S)-3-Isopropylmalate + NAD+ <=> (2S)-2-Isopropyl-3-oxosuccinate + NADH + H+ (R04426, EC 1.1.1.85). Catalysed by 3-isopropylmalate dehydrogenase: SANBI_001066. Then: 4-Methyl-2-oxopentanoate + CO2 <=> (2S)-2-Isopropyl-3-oxosuccinate (R01652). Non-enzymatic.

dTDP-L-Rha biosynthesis, Glc-1P => dTDP-L-Rha (module M00793, complete in this genome)
(1) D-Glucose 1-phosphate <=> dTDP-glucose. dTTP + D-Glucose 1-phosphate <=> Diphosphate + dTDP-glucose (R02328, EC 2.7.7.24). Catalysed by glucose-1-phosphate thymidylyltransferase: rfbA (SANBI_000889).
(2) dTDP-glucose <=> dTDP-4-oxo-6-deoxy-D-glucose. dTDP-glucose <=> dTDP-4-oxo-6-deoxy-D-glucose + H2O (R06513, EC 4.2.1.46). Catalysed by dTDP-glucose 4,6-dehydratase: rfbB (SANBI_000860).
(3) dTDP-4-oxo-6-deoxy-D-glucose <=> dTDP-4-dehydro-beta-L-rhamnose (R06514, EC 5.1.3.13). Catalysed by dTDP-4-dehydrorhamnose 3,5-epimerase: rfbC (SANBI_000886).
(4) dTDP-4-dehydro-beta-L-rhamnose <=> dTDP-L-rhamnose. dTDP-L-rhamnose + NADP+ <=> dTDP-4-dehydro-beta-L-rhamnose + NADPH + H+ (R02777, EC 1.1.1.133). Catalysed by dTDP-4-dehydrorhamnose reductase: rfbD (SANBI_000888).

C10-C20 isoprenoid biosynthesis, bacteria (module M00364, complete in this genome)
(1) Dimethylallyl diphosphate + Isopentenyl diphosphate <=> Geranyl diphosphate. Dimethylallyl diphosphate + Isopentenyl diphosphate <=> Diphosphate + Geranyl diphosphate (R01658, EC 2.5.1.1). Catalysed by geranylgeranyl diphosphate synthase, type I: SANBI_001512; geranylgeranyl diphosphate synthase, type II: SANBI_001251.
(2) Geranyl diphosphate + Isopentenyl diphosphate <=> trans,trans-Farnesyl diphosphate. Geranyl diphosphate + Isopentenyl diphosphate <=> Diphosphate + trans,trans-Farnesyl diphosphate (R02003, EC 2.5.1.10). Catalysed by geranylgeranyl diphosphate synthase, type I: SANBI_001512; geranylgeranyl diphosphate synthase, type II: SANBI_001251.
(3) trans,trans-Farnesyl diphosphate + Isopentenyl diphosphate <=> Geranylgeranyl diphosphate. trans,trans-Farnesyl diphosphate + Isopentenyl diphosphate <=> Diphosphate + Geranylgeranyl diphosphate (R02061, EC 2.5.1.29). Catalysed by geranylgeranyl diphosphate synthase, type I: SANBI_001512; geranylgeranyl diphosphate synthase, type II: SANBI_001251.

Cysteine biosynthesis, serine => cysteine (module M00021, complete in this genome)
(1) L-Serine <=> O-Acetyl-L-serine. L-Serine + Acetyl-CoA <=> O-Acetyl-L-serine + CoA (R00586, EC 2.3.1.30). Catalysed by serine O-acetyltransferase: cysE (SANBI_002404).
(2) O-Acetyl-L-serine + Hydrogen sulfide <=> L-Cysteine. O-Acetyl-L-serine + Hydrogen sulfide <=> L-Cysteine + Acetate (R00897, EC 2.5.1.47). Catalysed by cysteine synthase: cysK (SANBI_002403).

Heme biosynthesis, plants and bacteria, glutamate => heme (module M00121, partly present)
(1) L-Glutamate <=> L-Glutamyl-tRNA(Glu). tRNA(Glu) + L-Glutamate + ATP <=> L-Glutamyl-tRNA(Glu) + Diphosphate + AMP (R05578, EC 6.1.1.17). Catalysed by glutamyl-tRNA synthetase: gltX (SANBI_001089).
(2) L-Glutamyl-tRNA(Glu) <=> (S)-4-Amino-5-oxopentanoate. Reaction R04109 (SANBI_003519), as in step 1 of module M00846.
(3) (S)-4-Amino-5-oxopentanoate <=> 5-Aminolevulinate. Reaction R02272 (hemL), as in step 2 of module M00846.
(4) 5-Aminolevulinate <=> Porphobilinogen. Reaction R00036 (hemB), as in step 3 of module M00846.
(5) Porphobilinogen <=> Hydroxymethylbilane. Reaction R00084 (hemC), as in step 4 of module M00846.
(6) Hydroxymethylbilane <=> Uroporphyrinogen III. Reaction R03165 (SANBI_000080, SANBI_003523), as in step 5 of module M00846.
(7) Uroporphyrinogen III <=> Coproporphyrinogen III. Uroporphyrinogen III <=> Coproporphyrinogen III + 4 CO2 (R03197, EC 4.1.1.37). Catalysed by uroporphyrinogen decarboxylase: hemE (SANBI_003520).
(8) Coproporphyrinogen III <=> Protoporphyrinogen IX. Reaction R03220 or R06895.
(9) Protoporphyrinogen IX <=> Protoporphyrin. Protoporphyrinogen IX + 3 Oxygen <=> Protoporphyrin + 3 Hydrogen peroxide (R03222, EC 1.3.3.4). Catalysed by protoporphyrinogen/coproporphyrinogen III oxidase: SANBI_003521. Alternatively: Protoporphyrinogen IX + 3 Quinone <=> Protoporphyrin + 3 Hydroquinone (R09489, EC 1.3.5.3). Catalysed by menaquinone-dependent protoporphyrinogen oxidase: SANBI_002921.
(10) Protoporphyrin <=> Heme. Protoporphyrin + Fe2+ <=> Heme + 2 H+ (R00310, EC 4.98.1.1). Catalysed by protoporphyrin/coproporphyrin ferrochelatase: SANBI_000819.

Histidine biosynthesis, PRPP => histidine (module M00026, partly present)
(1) 5-Phospho-alpha-D-ribose 1-diphosphate <=> 1-(5-Phospho-D-ribosyl)-ATP. 1-(5-Phospho-D-ribosyl)-ATP + Diphosphate <=> ATP + 5-Phospho-alpha-D-ribose 1-diphosphate (R01071, EC 2.4.2.17). Catalysed by ATP phosphoribosyltransferase: hisG (SANBI_001765).
(2) 1-(5-Phospho-D-ribosyl)-ATP <=> Phosphoribosyl-AMP. 1-(5-Phospho-D-ribosyl)-ATP + H2O <=> Phosphoribosyl-AMP + Diphosphate (R04035, EC 3.6.1.31). Catalysed by phosphoribosyl-ATP pyrophosphohydrolase: SANBI_001764.
(3) Phosphoribosyl-AMP <=> 5-(5-Phospho-D-ribosylaminoformimino)-1-(5-phosphoribosyl)-imidazole-4-carboxamide. Reaction R04037.
(4) 5-(5-Phospho-D-ribosylaminoformimino)-1-(5-phosphoribosyl)-imidazole-4-carboxamide <=> N-(5'-Phospho-D-1'-ribulosylformimino)-5-amino-1-(5''-phospho-D-ribosyl)-4-imidazolecarboxamide (R04640, EC 5.3.1.16). Catalysed by phosphoribosyl isomerase A: priA (SANBI_002205).
(5) N-(5'-Phospho-D-1'-ribulosylformimino)-5-amino-1-(5''-phospho-D-ribosyl)-4-imidazolecarboxamide <=> D-erythro-1-(Imidazol-4-yl)glycerol 3-phosphate. N-(5'-Phospho-D-1'-ribulosylformimino)-5-amino-1-(5''-phospho-D-ribosyl)-4-imidazolecarboxamide + L-Glutamine <=> D-erythro-1-(Imidazol-4-yl)glycerol 3-phosphate + 1-(5'-Phosphoribosyl)-5-amino-4-imidazolecarboxamide + L-Glutamate (R04558, EC 4.3.2.10). Catalysed by imidazole glycerol-phosphate synthase subunit HisF: hisF (SANBI_002039); imidazole glycerol-phosphate synthase subunit HisH: hisH (SANBI_002206).
(6) D-erythro-1-(Imidazol-4-yl)glycerol 3-phosphate <=> 3-(Imidazol-4-yl)-2-oxopropyl phosphate. D-erythro-1-(Imidazol-4-yl)glycerol 3-phosphate <=> 3-(Imidazol-4-yl)-2-oxopropyl phosphate + H2O (R03457, EC 4.2.1.19). Catalysed by imidazoleglycerol-phosphate dehydratase: hisB (SANBI_002208).
(7) 3-(Imidazol-4-yl)-2-oxopropyl phosphate <=> L-Histidinol phosphate. L-Histidinol phosphate + 2-Oxoglutarate <=> 3-(Imidazol-4-yl)-2-oxopropyl phosphate + L-Glutamate (R03243, EC 2.6.1.9). Catalysed by histidinol-phosphate aminotransferase: SANBI_002209, hisC (SANBI_003509).
(8) L-Histidinol phosphate <=> L-Histidinol. L-Histidinol phosphate + H2O <=> L-Histidinol + Orthophosphate (R03013, EC 3.1.3.15). Catalysed by histidinol-phosphatase: hisN (SANBI_000930).
(9) L-Histidinol <=> L-Histidinal. L-Histidinol + NAD+ <=> L-Histidinal + NADH + H+ (R03012, EC 1.1.1.23). Catalysed by histidinol dehydrogenase: hisD (SANBI_002220).
(10) L-Histidinal <=> L-Histidine. L-Histidinal + H2O + NAD+ <=> L-Histidine + NADH + H+ (R01163, EC 1.1.1.23). Catalysed by histidinol dehydrogenase: hisD.

Riboflavin biosynthesis, plants and bacteria, GTP => riboflavin/FMN/FAD (module M00125, partly present)
(1) GTP <=> 2,5-Diamino-6-(5-phospho-D-ribosylamino)pyrimidin-4(3H)-one. GTP + 4 H2O <=> Formate + 2,5-Diamino-6-(5-phospho-D-ribosylamino)pyrimidin-4(3H)-one + 2 Orthophosphate (R00425, EC 3.5.4.25). Catalysed by 3,4-dihydroxy 2-butanone 4-phosphate synthase / GTP cyclohydrolase II: ribA (SANBI_001762).
(2) 2,5-Diamino-6-(5-phospho-D-ribosylamino)pyrimidin-4(3H)-one <=> 5-Amino-6-(5'-phosphoribosylamino)uracil. 2,5-Diamino-6-(5-phospho-D-ribosylamino)pyrimidin-4(3H)-one + H2O <=> 5-Amino-6-(5'-phosphoribosylamino)uracil + Ammonia (R03459, EC 3.5.4.26). Catalysed by diaminohydroxyphosphoribosylaminopyrimidine deaminase / 5-amino-6-(5-phosphoribosylamino)uracil reductase: ribD (SANBI_001760), SANBI_003542.
(3) 5-Amino-6-(5'-phosphoribosylamino)uracil <=> 5-Amino-6-(5'-phospho-D-ribitylamino)uracil. 5-Amino-6-(5'-phospho-D-ribitylamino)uracil + NADP+ <=> 5-Amino-6-(5'-phosphoribosylamino)uracil + NADPH + H+ (R03458, EC 1.1.1.193). Catalysed by diaminohydroxyphosphoribosylaminopyrimidine deaminase / 5-amino-6-(5-phosphoribosylamino)uracil reductase: ribD, SANBI_003542.
(4) 5-Amino-6-(5'-phospho-D-ribitylamino)uracil <=> 5-Amino-6-(1-D-ribitylamino)uracil. Reaction R07280.
(5) New starting compound: D-Ribulose 5-phosphate <=> L-3,4-Dihydroxybutan-2-one 4-phosphate. D-Ribulose 5-phosphate <=> L-3,4-Dihydroxybutan-2-one 4-phosphate + Formate (R07281, EC 4.1.99.12). Catalysed by 3,4-dihydroxy 2-butanone 4-phosphate synthase / GTP cyclohydrolase II: ribA.
(6) 5-Amino-6-(1-D-ribitylamino)uracil + L-3,4-Dihydroxybutan-2-one 4-phosphate <=> 6,7-Dimethyl-8-(D-ribityl)lumazine. 5-Amino-6-(1-D-ribitylamino)uracil + L-3,4-Dihydroxybutan-2-one 4-phosphate <=> 6,7-Dimethyl-8-(D-ribityl)lumazine + 2 H2O + Orthophosphate (R04457, EC 2.5.1.78). Catalysed by 6,7-dimethyl-8-ribityllumazine synthase: ribH (SANBI_001763).
(7) 6,7-Dimethyl-8-(D-ribityl)lumazine <=> Riboflavin. 2 6,7-Dimethyl-8-(D-ribityl)lumazine <=> Riboflavin + 5-Amino-6-(1-D-ribitylamino)uracil (R00066, EC 2.5.1.9). Catalysed by riboflavin synthase: SANBI_001761.
(8) Riboflavin <=> FMN. ATP + Riboflavin <=> ADP + FMN (R00549, EC 2.7.1.26). Catalysed by riboflavin kinase / FMN adenylyltransferase: SANBI_002298.
(9) FMN <=> FAD. ATP + FMN <=> Diphosphate + FAD (R00161, EC 2.7.7.2). Catalysed by riboflavin kinase / FMN adenylyltransferase: SANBI_002298.

Lysine biosynthesis, DAP aminotransferase pathway, aspartate => lysine (module M00527, partly present)
(1) L-Aspartate <=> 4-Phospho-L-aspartate. Reaction R00480 (SANBI_000450), as in step 1 of module M00018.
(2) 4-Phospho-L-aspartate <=> L-Aspartate 4-semialdehyde. Reaction R02291 (SANBI_000451), as in step 2 of module M00018.
(3) L-Aspartate 4-semialdehyde <=> (2S,4S)-4-Hydroxy-2,3,4,5-tetrahydrodipicolinate. L-Aspartate 4-semialdehyde + Pyruvate <=> (2S,4S)-4-Hydroxy-2,3,4,5-tetrahydrodipicolinate + H2O (R10147, EC 4.3.3.7). Catalysed by 4-hydroxy-tetrahydrodipicolinate synthase: dapA (SANBI_002284).
(4) (2S,4S)-4-Hydroxy-2,3,4,5-tetrahydrodipicolinate <=> 2,3,4,5-Tetrahydrodipicolinate. 2,3,4,5-Tetrahydrodipicolinate + NAD+ + H2O <=> (2S,4S)-4-Hydroxy-2,3,4,5-tetrahydrodipicolinate + NADH + H+ (R04198, EC 1.17.1.8). Catalysed by 4-hydroxy-tetrahydrodipicolinate reductase: dapB (SANBI_002291). Alternatively: 2,3,4,5-Tetrahydrodipicolinate + NADP+ + H2O <=> (2S,4S)-4-Hydroxy-2,3,4,5-tetrahydrodipicolinate + NADPH + H+ (R04199, EC 1.17.1.8). Catalysed by 4-hydroxy-tetrahydrodipicolinate reductase: dapB.
(5) 2,3,4,5-Tetrahydrodipicolinate <=> LL-2,6-Diaminoheptanedioate. Reaction R07613.
(6) LL-2,6-Diaminoheptanedioate <=> meso-2,6-Diaminoheptanedioate (R02735, EC 5.1.1.7). Catalysed by diaminopimelate epimerase: dapF (SANBI_002264).
(7) meso-2,6-Diaminoheptanedioate <=> L-Lysine. meso-2,6-Diaminoheptanedioate <=> L-Lysine + CO2 (R00451, EC 4.1.1.20). Catalysed by diaminopimelate decarboxylase: lysA (SANBI_000967).

Menaquinone biosynthesis, chorismate (+ polyprenyl-PP) => menaquinol (module M00116, partly present)
(1) Chorismate <=> Isochorismate (R01717, EC 5.4.4.2). Catalysed by menaquinone-specific isochorismate synthase: SANBI_000723.
(2) Isochorismate <=> 2-Succinyl-5-enolpyruvyl-6-hydroxy-3-cyclohexene-1-carboxylate. Isochorismate + 2-Oxoglutarate <=> 2-Succinyl-5-enolpyruvyl-6-hydroxy-3-cyclohexene-1-carboxylate + CO2 (R08165, EC 2.2.1.9). Catalysed by 2-succinyl-5-enolpyruvyl-6-hydroxy-3-cyclohexene-1-carboxylate synthase: menD (SANBI_000719).
(3) 2-Succinyl-5-enolpyruvyl-6-hydroxy-3-cyclohexene-1-carboxylate <=> (1R,6R)-6-Hydroxy-2-succinylcyclohexa-2,4-diene-1-carboxylate. Reaction R08166.
(4) (1R,6R)-6-Hydroxy-2-succinylcyclohexa-2,4-diene-1-carboxylate <=> 2-Succinylbenzoate. 2-Succinylbenzoate + H2O <=> (1R,6R)-6-Hydroxy-2-succinylcyclohexa-2,4-diene-1-carboxylate (R04031, EC 4.2.1.113). Catalysed by o-succinylbenzoate synthase: SANBI_000718.
(5) 2-Succinylbenzoate <=> 2-Succinylbenzoyl-CoA. ATP + 2-Succinylbenzoate + CoA <=> AMP + Diphosphate + 2-Succinylbenzoyl-CoA (R04030, EC 6.2.1.26). Catalysed by o-succinylbenzoate---CoA ligase: SANBI_000713.
(6) 2-Succinylbenzoyl-CoA <=> 1,4-Dihydroxy-2-naphthoyl-CoA. 2-Succinylbenzoyl-CoA <=> 1,4-Dihydroxy-2-naphthoyl-CoA + H2O (R07263, EC 4.1.3.36). Catalysed by naphthoate synthase: SANBI_000716.
(7) 1,4-Dihydroxy-2-naphthoyl-CoA <=> 1,4-Dihydroxy-2-naphthoate. Reaction R07262.
(8) 1,4-Dihydroxy-2-naphthoate + all-trans-Polyprenyl diphosphate <=> Demethylmenaquinol. all-trans-Polyprenyl diphosphate + 1,4-Dihydroxy-2-naphthoate <=> Demethylmenaquinol + Diphosphate + CO2 (R10757, EC 2.5.1.74). Catalysed by 1,4-dihydroxy-2-naphthoate polyprenyltransferase: SANBI_000712.
(9) Demethylmenaquinol <=> Menaquinol. Demethylmenaquinol + S-Adenosyl-L-methionine <=> Menaquinol + S-Adenosyl-L-homocysteine (R09736, EC 2.1.1.163). Catalysed by demethylmenaquinone methyltransferase / 2-methoxy-6-polyprenyl-1,4-benzoquinol methylase: SANBI_000724.

Shikimate pathway, phosphoenolpyruvate + erythrose-4P => chorismate (module M00022, partly present)
(1) Phosphoenolpyruvate + D-Erythrose 4-phosphate <=> 2-Dehydro-3-deoxy-D-arabino-heptonate 7-phosphate. Phosphoenolpyruvate + D-Erythrose 4-phosphate + H2O <=> 2-Dehydro-3-deoxy-D-arabino-heptonate 7-phosphate + Orthophosphate (R01826, EC 2.5.1.54). Catalysed by 3-deoxy-7-phosphoheptulonate synthase: SANBI_000457, SANBI_001508.
(2) 2-Dehydro-3-deoxy-D-arabino-heptonate 7-phosphate <=> 3-Dehydroquinate. 2-Dehydro-3-deoxy-D-arabino-heptonate 7-phosphate <=> 3-Dehydroquinate + Orthophosphate (R03083, EC 4.2.3.4). Catalysed by 3-dehydroquinate synthase: aroB (SANBI_001733).
(3) 3-Dehydroquinate <=> 3-Dehydroshikimate. 3-Dehydroquinate <=> 3-Dehydroshikimate + H2O (R03084, EC 4.2.1.10). Catalysed by 3-dehydroquinate dehydratase II: SANBI_001735.
(4) 3-Dehydroshikimate <=> Shikimate. Reaction R02413.
(5) Shikimate <=> Shikimate 3-phosphate. ATP + Shikimate <=> ADP + Shikimate 3-phosphate (R02412, EC 2.7.1.71). Catalysed by shikimate kinase: SANBI_001732.
(6) Shikimate 3-phosphate <=> 5-O-(1-Carboxyvinyl)-3-phosphoshikimate. Phosphoenolpyruvate + Shikimate 3-phosphate <=> Orthophosphate + 5-O-(1-Carboxyvinyl)-3-phosphoshikimate (R03460, EC 2.5.1.19). Catalysed by 3-phosphoshikimate 1-carboxyvinyltransferase: aroA (SANBI_000932).
(7) 5-O-(1-Carboxyvinyl)-3-phosphoshikimate <=> Chorismate. 5-O-(1-Carboxyvinyl)-3-phosphoshikimate <=> Chorismate + Orthophosphate (R01714, EC 4.2.3.5). Catalysed by chorismate synthase: aroC (SANBI_001731).

Tryptophan biosynthesis, chorismate => tryptophan (module M00023, partly present)
(1) Chorismate <=> Anthranilate. Chorismate + Ammonia <=> Anthranilate + Pyruvate + H2O (R00985, EC 4.1.3.27). Catalysed by anthranilate synthase component I: SANBI_002034. Alternatively: Chorismate + L-Glutamine <=> Anthranilate + Pyruvate + L-Glutamate (R00986, EC 4.1.3.27). Catalysed by anthranilate synthase component I: SANBI_002034.
(2) Anthranilate <=> N-(5-Phospho-D-ribosyl)anthranilate. N-(5-Phospho-D-ribosyl)anthranilate + Diphosphate <=> Anthranilate + 5-Phospho-alpha-D-ribose 1-diphosphate (R01073, EC 2.4.2.18). Catalysed by anthranilate phosphoribosyltransferase: trpD (SANBI_001500).
(3) N-(5-Phospho-D-ribosyl)anthranilate <=> 1-(2-Carboxyphenylamino)-1-deoxy-D-ribulose 5-phosphate (R03509, EC 5.3.1.24). Catalysed by phosphoribosyl isomerase A: priA.
(4) 1-(2-Carboxyphenylamino)-1-deoxy-D-ribulose 5-phosphate <=> Indoleglycerol phosphate. 1-(2-Carboxyphenylamino)-1-deoxy-D-ribulose 5-phosphate <=> Indoleglycerol phosphate + CO2 + H2O (R03508, EC 4.1.1.48). Catalysed by indole-3-glycerol phosphate synthase: trpC (SANBI_002031).
(5) Indoleglycerol phosphate <=> L-Tryptophan. L-Serine + Indoleglycerol phosphate <=> L-Tryptophan + D-Glyceraldehyde 3-phosphate + H2O (R02722, EC 4.2.1.20). Catalysed by tryptophan synthase alpha chain: trpA (SANBI_002029); tryptophan synthase beta chain: trpB (SANBI_002030).

Trehalose biosynthesis, D-glucose-1P => trehalose (module M00565, partly present)
(1) D-Glucose 1-phosphate <=> ADP-glucose. ATP + D-Glucose 1-phosphate <=> Diphosphate + ADP-glucose (R00948, EC 2.7.7.27). Catalysed by glucose-1-phosphate adenylyltransferase: SANBI_002134.
(2) ADP-glucose <=> Amylose. Reaction R02421.
(3) Amylose <=> Starch (R02110, EC 2.4.1.18). Catalysed by 1,4-alpha-glucan branching enzyme: glgB (SANBI_001023).
(4) Starch <=> Maltodextrin. Starch + n H2O <=> (n+1) Maltodextrin (R11261, EC 3.2.1.68). Catalysed by isoamylase: glgX (SANBI_001030), glgX (SANBI_001594).
(5) Maltodextrin <=> 1-alpha-D-[(1->4)-alpha-D-Glucosyl](n-1)-alpha-D-glucopyranoside (R01824, EC 5.4.99.15). Catalysed by (1->4)-alpha-D-glucan 1-alpha-D-glucosylmutase: treY (SANBI_001593).
(6) 1-alpha-D-[(1->4)-alpha-D-Glucosyl](n-1)-alpha-D-glucopyranoside <=> alpha,alpha-Trehalose. 1-alpha-D-[(1->4)-alpha-D-Glucosyl](n-1)-alpha-D-glucopyranoside + H2O <=> alpha,alpha-Trehalose + Maltodextrin (R11256, EC 3.2.1.141). Catalysed by maltooligosyltrehalose trehalohydrolase: treZ (SANBI_001592).

Glyoxylate cycle (module M00012, partly present)
(1) Acetyl-CoA + Oxaloacetate <=> Citrate. Citrate + CoA <=> Acetyl-CoA + H2O + Oxaloacetate (R00351, EC 2.3.3.1). Catalysed by citrate synthase: SANBI_002543.
(2) Citrate <=> cis-Aconitate. Citrate <=> cis-Aconitate + H2O (R01325, EC 4.2.1.3). Catalysed by aconitate hydratase A / 2-methylisocitrate dehydratase: SANBI_001549.
(3) cis-Aconitate <=> Isocitrate. Isocitrate <=> cis-Aconitate + H2O (R01900, EC 4.2.1.3). Catalysed by aconitate hydratase A / 2-methylisocitrate dehydratase: SANBI_001549.
(4) Isocitrate <=> Glyoxylate. Reaction R00479.
(5) Acetyl-CoA + Glyoxylate => (S)-Malate. Reaction R00472 or R00473 then R10612.
(6) (S)-Malate <=> Oxaloacetate. (S)-Malate + NAD+ <=> Oxaloacetate + NADH + H+ (R00342, EC 1.1.1.37). Catalysed by malate dehydrogenase: SANBI_002778.

Phenylalanine biosynthesis, chorismate => phenylpyruvate => phenylalanine (module M00024, partly present)
(1) Chorismate <=> Prephenate (R01715, EC 5.4.99.5). Catalysed by chorismate mutase: SANBI_002396; chorismate mutase: aroH (SANBI_001948); chorismate mutase / prephenate dehydratase: SANBI_002548.
(2) Prephenate <=> Phenylpyruvate. Prephenate <=> Phenylpyruvate + H2O + CO2 (R01373, EC 4.2.1.51). Catalysed by chorismate mutase / prephenate dehydratase: SANBI_002548.
(3) Phenylpyruvate <=> L-Phenylalanine. L-Phenylalanine + 2-Oxoglutarate <=> Phenylpyruvate + L-Glutamate (R00694, EC 2.6.1.9). Catalysed by histidinol-phosphate aminotransferase: SANBI_002209, hisC.

Further reactions
- OPC8-CoA <=> trans-2-Enoyl-OPC8-CoA. OPC8-CoA + FAD <=> trans-2-Enoyl-OPC8-CoA + FADH2 (R07888, EC 1.3.3.6). Catalysed by acyl-CoA oxidase: SANBI_003393.
- 3-Oxo-OPC8-CoA <=> OPC6-CoA. OPC6-CoA + Acetyl-CoA <=> CoA + 3-Oxo-OPC8-CoA (R07891, EC 2.3.1.16). Catalysed by acetyl-CoA acyltransferase: SANBI_001568.
- OPC6-CoA <=> trans-2-Enoyl-OPC6-CoA. OPC6-CoA + FAD <=> trans-2-Enoyl-OPC6-CoA + FADH2 (R07892, EC 1.3.3.6). Catalysed by acyl-CoA oxidase: SANBI_003393.
- 3-Oxo-OPC6-CoA <=> OPC4-CoA. OPC4-CoA + Acetyl-CoA <=> CoA + 3-Oxo-OPC6-CoA (R07895, EC 2.3.1.16). Catalysed by acetyl-CoA acyltransferase: SANBI_001568.
- OPC4-CoA <=> trans-2-Enoyl-OPC4-CoA. OPC4-CoA + FAD <=> trans-2-Enoyl-OPC4-CoA + FADH2 (R07896, EC 1.3.3.6). Catalysed by acyl-CoA oxidase: SANBI_003393.
- 3-Oxo-OPC4-CoA <=> (+)-7-Isojasmonic acid CoA. (+)-7-Isojasmonic acid CoA + Acetyl-CoA <=> CoA + 3-Oxo-OPC4-CoA (R07899, EC 2.3.1.16). Catalysed by acetyl-CoA acyltransferase: SANBI_001568.
- Acetyl-CoA <=> Acetoacetyl-CoA. 2 Acetyl-CoA <=> CoA + Acetoacetyl-CoA (R00238, EC 2.3.1.16, 2.3.1.9). Catalysed by acetyl-CoA C-acetyltransferase: SANBI_003401; acetyl-CoA acyltransferase: SANBI_001568.
- 2-Phosphoglycolate <=> Glycolate. 2-Phosphoglycolate + H2O <=> Glycolate + Orthophosphate (R01334, EC 3.1.3.18). Catalysed by phosphoglycolate phosphatase: SANBI_003469.
- Hydrogen peroxide <=> Oxygen. 2 Hydrogen peroxide <=> Oxygen + 2 H2O (R00009, EC 1.11.1.6). Catalysed by catalase: SANBI_001895, SANBI_002200.
- Glyoxylate + L-Glutamate <=> 2-Oxoglutarate + Glycine. Glycine + 2-Oxoglutarate <=> Glyoxylate + L-Glutamate (R00372, EC 2.6.1.-). Catalysed by 2-aminoadipate transaminase: SANBI_003748.
- Glycine <=> L-Serine. 5,10-Methylenetetrahydrofolate + Glycine + H2O <=> Tetrahydrofolate + L-Serine (R00945, EC 2.1.2.1). Catalysed by glycine hydroxymethyltransferase: SANBI_002767.
- Glycine <=> Ammonia. Glycine + Tetrahydrofolate + NAD+ <=> 5,10-Methylenetetrahydrofolate + Ammonia + CO2 + NADH + H+ (R01221, EC 1.4.1.27). Catalysed by glycine cleavage system P protein (glycine dehydrogenase): gcvP (SANBI_000043); dihydrolipoyl dehydrogenase: lpdA (SANBI_001473); glycine cleavage system T protein (aminomethyltransferase): gcvT (SANBI_000044); glycine cleavage system H protein: gcvH (SANBI_000045).
- 2-Methoxy-6-all-trans-polyprenyl-1,4-benzoquinol <=> 5-Methoxy-2-methyl-3-(all-trans-polyprenyl)benzene-1,4-diol. S-Adenosyl-L-methionine + 2-Methoxy-6-all-trans-polyprenyl-1,4-benzoquinol <=> S-Adenosyl-L-homocysteine + 5-Methoxy-2-methyl-3-(all-trans-polyprenyl)benzene-1,4-diol (R09737, EC 2.1.1.201). Catalysed by demethylmenaquinone methyltransferase / 2-methoxy-6-polyprenyl-1,4-benzoquinol methylase: SANBI_000724.
- D-Fructose 6-phosphate <=> D-Mannose 6-phosphate. D-Mannose 6-phosphate <=> D-Fructose 6-phosphate (R00772, EC 5.3.1.8). Catalysed by mannose-6-phosphate isomerase: manA (SANBI_003017).
- D-Mannose 6-phosphate <=> D-Mannose 1-phosphate (R01818, EC 5.4.2.8). Catalysed by phosphomannomutase: SANBI_000899, SANBI_002500.
- D-Mannose 1-phosphate <=> GDP-mannose. GTP + D-Mannose 1-phosphate <=> Diphosphate + GDP-mannose (R00885, EC 2.7.7.13). Catalysed by mannose-1-phosphate guanylyltransferase: SANBI_002523.
- L-Galactose <=> L-Galactono-1,4-lactone. L-Galactose + NAD+ <=> L-Galactono-1,4-lactone + NADH + H+ (R07675, EC 1.1.1.122). Catalysed by D-threo-aldose 1-dehydrogenase: SANBI_000523.
- Anthraniloyl-CoA <=> 2-Methylquinolin-4-ol. Anthraniloyl-CoA + 2 Malonyl-CoA <=> 2-Methylquinolin-4-ol + 3 CO2 + 3 CoA (R12049, EC 2.3.1.-). Catalysed by acyl carrier protein: SANBI_001373.
- Indoleglycerol phosphate <=> Indole. Indoleglycerol phosphate <=> Indole + D-Glyceraldehyde 3-phosphate (R02340, EC 4.2.1.20). Catalysed by tryptophan synthase alpha chain: trpA; tryptophan synthase beta chain: trpB.
- L-Methionine <=> S-Adenosyl-L-methionine. Orthophosphate + Diphosphate + S-Adenosyl-L-methionine <=> ATP + L-Methionine + H2O (R00177, EC 2.5.1.6). Catalysed by S-adenosylmethionine synthetase: metK (SANBI_001753).
- Fe-coproporphyrin III <=> Heme. Fe-coproporphyrin III + 2 Hydrogen peroxide <=> Heme + 2 CO2 + 4 H2O (R11522, EC 1.3.98.5). Catalysed by hydrogen peroxide-dependent heme synthase: SANBI_000820.
- L-Arogenate <=> L-Phenylalanine. L-Arogenate <=> L-Phenylalanine + H2O + CO2 (R00691, EC 4.2.1.51). Catalysed by chorismate mutase / prephenate dehydratase: SANBI_002548.
- trans,trans-Farnesyl diphosphate <=> di-trans,poly-cis-Undecaprenyl diphosphate. trans,trans-Farnesyl diphosphate + 8 Isopentenyl diphosphate <=> di-trans,poly-cis-Undecaprenyl diphosphate + 8 Diphosphate (R06447, EC 2.5.1.31). Catalysed by undecaprenyl diphosphate synthase: SANBI_001325.
- Acyl-carrier protein + Malonyl-CoA <=> Malonyl-[acyl-carrier protein]. Malonyl-CoA + Acyl-carrier protein <=> CoA + Malonyl-[acyl-carrier protein] (R01626, EC 2.3.1.39). Catalysed by [acyl-carrier-protein] S-malonyltransferase: SANBI_001375.
- Ultra-long-chain mono-unsaturated trans-2-enoyl-[acyl-carrier protein] <=> Ultra-long-chain mono-unsaturated acyl-[acyl-carrier protein]. Ultra-long-chain mono-unsaturated acyl-[acyl-carrier protein] + NAD+ <=> Ultra-long-chain mono-unsaturated trans-2-enoyl-[acyl-carrier protein] + NADH + H+ (R13269, EC 1.3.1.118). Catalysed by meromycolic acid enoyl-[acyl-carrier protein] reductase: fabI (SANBI_000373), fabI (SANBI_002138).
- Ultra-long-chain di-unsaturated trans-2-enoyl-[acyl-carrier protein] <=> Ultra-long-chain di-unsaturated acyl-[acyl-carrier protein]. Ultra-long-chain di-unsaturated acyl-[acyl-carrier protein] + NAD+ <=> Ultra-long-chain di-unsaturated trans-2-enoyl-[acyl-carrier protein] + NADH + H+ (R13273, EC 1.3.1.118). Catalysed by meromycolic acid enoyl-[acyl-carrier protein] reductase: fabI.
